1010840.4 (emmamglass/PATHGENN), a genome-scale metabolic model of Streptococcus pyogenes MGAS1882: subsystems with one or two reactions
The model file names no subsystems; reactions are grouped by the subsystem or pathway that their identifiers have in BiGG, VMH, KEGG or MetaCyc, so a group may be only a fragment of its pathway.
Identifiers like stg:MGAS15252_0392 are KEGG genes, often of other species, which seem to stand in for this genome's matching genes.

1. rxn07573, EC 1.1.1.-
   3-Oxostearoyl-CoA + NADPH + H+ ⇌ 3-Hydroxystearoyl-CoA + NADP  (cytosol)
   Genes: stg:MGAS15252_0392 or spg:SpyM3_1523
Subsystem: Biosynthesis of unsaturated fatty acids

1. epsilon-Caprolactone lactonohydrolase, EC 3.1.1.-, 3.1.1.17
   2-Oxepanone + H2O → 6-Hydroxyhexanoate + H+  (cytosol)
   Genes: spz:M5005_Spy1069 or sequ:Q426_07040
Subsystem: Caprolactam degradation

1. Atp:3'-Dephospho-Coa 5-Triphosphoribosyltransferase, EC 2.4.2.52, 2.7.8.25
   ATP + Dephospho-CoA ⇌ 2'-(5''-triphosphoribosyl)-3'-dephospho-CoA + Adenine  (cytosol)
   Genes: lpse:FGL85_07390 or spb:M28_Spy0871 or auh:AWM75_07060
Subsystem: citrate lyase activation

1. CTP:3-deoxy-D-manno-octulosonate cytidylyltransferase, EC 2.7.7.38
   CTP + KDO → CMP-KDO + PPi + H+  (cytosol)
   Genes: lyj:FKV23_08795
Subsystem: Lipopolysaccharide biosynthesis

1. Phosphoenolpyruvate:glycerone phosphotransferase, EC 2.7.1.121
   Glycerone + Phosphoenolpyruvate → Pyruvate + Glycerone-phosphate  (cytosol)
   Genes: cai:Caci_1098 or oan:Oant_4071 or mpro:BJP34_00205
Subsystem: glycerol degradation V

1. Retinol Dehydrogenase, EC 1.1.1.1, 1.1.1.105
   Retinol + NAD ⇌ Retinal + NADH + H+  (cytosol)
   Genes: anp:FK178_02555 or stg:MGAS15252_0061 or std:SPPN_10495
Subsystem: Retinol metabolism

1. glutarate-semialdehyde:NAD+ oxidoreductase, EC 1.2.1.20
   5-Oxopentanoate + H2O + NAD ⇌ Glutarate + NADH + 2 H+  (cytosol)
   Genes: stg:MGAS15252_0813
2. Butanoyl-CoA:acetoacetate CoA-transferase, EC 2.8.3.9
   Butyryl-CoA + Acetoacetate ⇌ Butyrate + Acetoacetyl-CoA  (cytosol)
   Genes: stg:MGAS15252_1241 or spg:SpyM3_0109 or spy:SPy_0142 or stx:MGAS1882_1303
Subsystem: Lysine degradation

1. Acetate Kinase (Ec:2.7.2.1), EC 2.7.2.15
   Acetate + ATP ⇌ Acetylphosphate + ADP  (cytosol)
   Genes: achr:C2U31_11105 or stg:MGAS15252_0128
2. Acetyl-Coa:Phosphate Acetyltransferase, EC 2.3.1.8
   Phosphate + Acetyl-CoA ⇌ CoA + Acetylphosphate  (cytosol)
   Genes: stg:MGAS15252_0851
Subsystem: Taurine and hypotaurine metabolism

1. rxn07486, EC 2.7.1.69
   L-Ascorbate + Protein N-pros-phosphohistidine ⇌ L-Ascorbate 6-phosphate + Protein histidine  (cytosol)
   Genes: spm:spyM18_2016 or stg:MGAS15252_0184 or stg:MGAS15252_1510 or pih:UB51_09680 or stg:MGAS15252_1511 or spm:spyM18_0175 or spy:SPy_0175 or vpn:A21D_03954
2. L-ascorbate 6-phosphate lactonase, EC 3.1.1.-
   L-Ascorbate 6-phosphate + H2O ⇌ 3-keto-L-gulonate-6-phosphate  (cytosol)
   Genes: spy:SPy_0182
Subsystem: Ascorbate and aldarate metabolism

1. Pyruvate Dehydrogenase, EC 1.2.1.-, 1.2.1.M10, 1.2.4.1
   NAD + CoA + Pyruvate ⇌ NADH + CO2 + Acetyl-CoA  (cytosol)
   Genes: spz:M5005_Spy0752 or stg:MGAS15252_0780 or spm:spyM18_1009 or stg:MGAS15252_0782
Subsystem: pyruvate fermentation to acetate and lactate I

1. rxn04482
   (S)-4-Hydroxymandelate + FMN ⇌ 4-Hydroxybenzoylformate + FMNH2  (cytosol)
   Genes: noe:CLI64_13360
Subsystem: Biosynthesis of vancomycin group antibiotics

1. Glu-Trna(Gln):L-Glutamine Amido-Ligase(Adp-Forming), EC 6.3.5.7
   Glu-tRNA(Gln) + H2O + ATP + L-Glutamine ⇌ Gln-tRNA(Gln) + ADP + Phosphate + L-Glutamate + H+  (cytosol)
   Genes: spf:SpyM50339 or spi:MGAS10750_Spy1568 or spm:spyM18_1840
2. Asp-tRNA(Asn):L-glutamine amido-ligase (ADP-forming), EC 6.3.5.6
   Asn-tRNA(Asn) + ADP + Phosphate + L-Glutamate + 2 H+ ⇌ Asp-tRNA(Asn) + H2O + ATP + L-Glutamine  (cytosol)
   Genes: spf:SpyM50339 or spi:MGAS10750_Spy1568 or spm:spyM18_1840
Subsystem: Aminoacyl-tRNA biosynthesis

1. O3-Acetyl-L-serine acetate-lyase (adding hydrogen sulfide), EC 2.5.1.47
   O-Acetyl-L-serine + Selenide ⇌ Selenocysteine + Acetate  (cytosol)
   Genes: spf:SpyM50462
Subsystem: superpathway of seleno-compound metabolism

1. Alcohol:Nad+ Oxidoreductase, EC 1.1.1.1
   (2-Naphthyl)methanol + NAD ⇌ 2-Naphthaldehyde + NADH + H+  (cytosol)
   Genes: stg:MGAS15252_0060 or stg:MGAS15252_0061 or std:SPPN_10495
2. 1-Hydroxymethylnaphthalene:Nad+ Oxidoreductase, EC 1.1.1.1
   1-Naphthalenemethanol + NAD ⇌ 1-Naphthaldehyde + NADH + H+  (cytosol)
   Genes: stg:MGAS15252_0060 or stg:MGAS15252_0061 or std:SPPN_10495
Subsystem: Naphthalene degradation

1. 3,4-Dihydroxyphenylglycolaldehyde Reductase, EC 1.1.1.1
   3,4-Dihydroxymandelaldehyde + NADH + H+ ⇌ 3,4-Dihydroxyphenylethyleneglycol + NAD  (cytosol)
   Genes: stg:MGAS15252_0060 or stg:MGAS15252_0061 or std:SPPN_10495
Subsystem: Tyrosine metabolism

1. 2-Aminomuconate Aminohydrolase, EC 3.5.99.5
   o-Aminomuconate + H2O → 4-Oxalocrotonate + NH3  (cytosol)
   Genes: lyt:DWG18_05825
2. Indole Acetamide Hydrolase, EC 3.5.1.4
   Indole-3-acetamide + H2O → Indoleacetate + NH3  (cytosol)
   Genes: vei:Veis_0353 or lagg:B0E33_10030 or stg:MGAS15252_0730
Subsystem: Tryptophan metabolism

1. GDPmannose:dolichyl-phosphate O-beta-D-mannosyltransferase, EC 2.4.1.83
   GDP-mannose + Dolichyl phosphate + H+ ⇌ Dolichyl phosphate D-mannose + GDP  (cytosol)
   Genes: msub:BK009_05120 or psf:PSE_3520 or asul:DFR86_08070 or siy:YG5714_2253
Subsystem: N-Glycan biosynthesis

1. ethylnitronate:oxygen 2-oxidoreductase (nitrite-forming), EC 1.13.12.16
   Ethylnitronate + O2 + H+ + FMNH2 ⇌ Nitrite + H2O + FMN + Acetaldehyde  (cytosol)
   Genes: amij:EQM06_11510 or abut:Ami103574_14870
2. ATP:carbamate phosphotransferase, EC 2.7.2.2
   Carbamate + ATP ⇌ ADP + Carbamoylphosphate  (cytosol)
   Genes: haxi:HAALTHF_04080n or spy:SPy_0833 or spb:M28_Spy1208 or stg:MGAS15252_0671 or ctc:CTC_01706
Subsystem: Nitrogen metabolism

1. Acrylamidase, EC 3.5.1.4
   Acrylamide + H2O → Acrylate + NH3  (cytosol)
   Genes: vei:Veis_0353 or lagg:B0E33_10030 or stg:MGAS15252_0730
2. rxn03704, EC 1.13.11.2
   3-Vinylcatechol + O2 → 2-Hydroxy-6-oxoocta-2,4,7-trienoate + H+  (cytosol)
   Genes: stg:MGAS15252_1632 or too:C7K38_03785
Subsystem: Styrene degradation

1. ATP:lipoate adenylyltransferase, EC 2.7.7.63
   (R)-Lipoic acid + ATP → PPi + Lipoyl-AMP  (cytosol)
   Genes: sph:MGAS10270_Spy0875 or plh:VT85_09320 or spy:SPy_1214
2. rxn07585, EC 2.7.7.63
   Lipoyl-AMP + Apoprotein ⇌ Protein N6-(lipoyl)lysine + AMP + 2 H+  (cytosol)
   Genes: sph:MGAS10270_Spy0875 or plh:VT85_09320 or spy:SPy_1214
Subsystem: Lipoic acid metabolism

1. Pyruvic Carboxylase, EC 6.4.1.1
   ATP + Pyruvate + H2CO3 → ADP + Phosphate + Oxaloacetate + H+  (cytosol)
   Genes: emt:CPZ25_016565
2. Complex_II, EC 1.3.5.1
   Succinate + Q ⇌ QH2 + Fumarate  (cytosol)
   Genes: kin:AB182_14430 or lpd:AYR62_15150
Subsystem: Citrate cycle (TCA cycle)

1. Adenylyl-Molybdopterin:Molybdate Molybdate Transferase (Amp-Forming), EC 2.10.1.1
   Molybdate + 5'-O-{[({[(5aR,8R,9aR)-2-amino-4-oxo-6-sulfanyl-7-sulfido-3,5,5a,8,9a,10-hexahydro-4H-pyrano[3,2-g]pteridin-8-yl]methoxy}phosphinato)oxy]phosphinato}adenosine + H+ ⇌ Mo-molybdopterin + H2O + AMP  (cytosol)
   Genes: aai:AARI_04680 or iva:Isova_2221
Subsystem: molybdenum cofactor biosynthesis

1. N-Acetyl-D-galactosaminyl-(N-acetylneuraminyl)-D-galactosyl-D- glucosylceramide N-acetylhexosaminohydrolase, EC 3.2.1.52
   GM2 + H2O ⇌ N-Acetyl-beta-D-galactosamine + GM3  (cytosol)
   Genes: stv:V470_10735 or fbe:FF125_09250
Subsystem: Glycosphingolipid biosynthesis - ganglio series

1. S-Adenosyl-L-Methionine:Caffeoyl-Coa 3-O-Methyltransferase, EC 2.1.1.104
   5-Hydroxyferuloyl-CoA + S-Adenosyl-L-methionine ⇌ Sinapoyl-CoA + S-Adenosyl-homocysteine + H+  (cytosol)
   Genes: bsto:C0V70_03435
2. Beta-D-Glucosyl-2-Coumarinate Glucohydrolase, EC 3.2.1.21
   beta-D-Glucosyl-2-coumarinate + H2O ⇌ 2-Coumarinate + beta-D-Glucose  (cytosol)
   Genes: noa:BKM31_32915
Subsystem: Phenylpropanoid biosynthesis

1. Biotin:CoA ligase (AMP-forming), EC 6.2.1.11, 6.3.4.10, 6.3.4.11
   BIOT + ATP → Biotinyl-5-AMP + PPi  (cytosol)
   Genes: spy:SPy_1362
2. Biotinyl-5'-AMP:apo-[carboxylase] ligase (AMP-forming), EC 6.3.4.10, 6.3.4.11, 6.3.4.15
   Apo-[carboxylase] + Biotinyl-5-AMP ⇌ AMP + 2 H+ + Holo-[carboxylase]  (cytosol)
   Genes: spy:SPy_1362
Subsystem: Biotin metabolism

1. Sulfatide sulfohydrolase, EC 3.1.6.1, 3.1.6.8
   Sulfatide + H2O ⇌ Cerebroside + Sulfate + H+  (cytosol)
   Genes: vir:X953_15095
2. R06099, EC 3.2.1.23
   LacCer + H2O ⇌ alpha-D-Galactose + Glucocerebroside  (cytosol)
   Genes: stg:MGAS15252_1189
Subsystem: Sphingolipid metabolism

1. Estrone 3-sulfate sulfohydrolase, EC 3.1.6.1, 3.1.6.2
   Estrone 3-sulfate + H2O → Estrone + Sulfate + H+  (cytosol)
   Genes: vir:X953_15095
Subsystem: Steroid hormone biosynthesis

1. 3-Ketolactose Hydrolase, EC 3.2.1.23
   3-Ketolactose + H2O ⇌ 3-Keto-beta-D-galactose + beta-D-Glucose  (cytosol)
   Genes: stg:MGAS15252_1189
Subsystem: lactose degradation II

1. Carbonic acid hydro-lyase, EC 4.2.1.1
   H+ + H2CO3 ⇌ H2O + CO2  (cytosol)
   Genes: stg:MGAS15252_0228
Subsystem: cyanate degradation

1. 1-deoxy-1-imino-D-erythrose 4-phosphate synthase, EC 2.2.1.1
   Aminofructose 6-phosphate + ribose-5-phosphate ⇌ Iminoerythrose 4-phosphate + Sedoheptulose7-phosphate  (cytosol)
   Genes: stg:MGAS15252_1272 or apv:Apar_0129
Subsystem: Biosynthesis of ansamycins

1. Transketolase, Putative, EC 2.2.1.1
   D-fructose-6-phosphate + Glyceraldehyde3-phosphate ⇌ D-Xylulose5-phosphate + D-Erythrose4-phosphate  (cytosol)
   Genes: stg:MGAS15252_1272 or apv:Apar_0129
2. Sedoheptulose 1,7-Bisphosphate D-Glyceraldehyde-3-Phosphate-Lyase, EC 4.1.2.-, 4.1.2.13
   Glycerone-phosphate + D-Erythrose4-phosphate ⇌ Sedoheptulose 1,7-bisphosphate  (cytosol)
   Genes: stg:MGAS15252_1451
Subsystem: Carbon fixation in photosynthetic organisms

1. R06113, EC 3.2.1.122, 3.2.1.93
   H2O + Trehalose 6-phosphate ⇌ beta-D-Glucose + beta-D-Glucose 6-phosphate  (cytosol)
   Genes: stg:MGAS15252_1627
Subsystem: trehalose degradation I (low osmolarity)

1. Glutathione: 15-HPETE oxidoreductase, EC 1.11.1.9
   15(S)-HPETE + 2 GSH → 15(S)-HETE + H2O + Oxidized glutathione  (cytosol)
   Genes: hyz:AXW84_14840 or stg:MGAS15252_0529
2. Glutathione: 5-HPETE oxidoreductase, EC 1.11.1.9
   5(S)-HPETE + 2 GSH → 5-HETE + H2O + Oxidized glutathione  (cytosol)
   Genes: hyz:AXW84_14840 or stg:MGAS15252_0529
Subsystem: Arachidonic acid metabolism

1. Valine--Pyruvate Aminotransferase, EC 2.6.1.66
   L-Valine + Pyruvate ⇌ L-Alanine + 3-Methyl-2-oxobutanoate  (cytosol)
   Genes: spf:SpyM50332
Subsystem: Valine, leucine and isoleucine biosynthesis

1. (R)-Prunasin beta-D-glucohydrolase, EC 3.2.1.118
   H2O + (R)-Prunasin ⇌ Mandelonitrile + ALPHA-D-GLUCOSE  (cytosol)
   Genes: noa:BKM31_32915
2. amygdalin beta-glucosidase, EC 3.2.1.117
   (R)-Prunasin + ALPHA-D-GLUCOSE ⇌ (R)-Amygdalin + H2O  (cytosol)
   Genes: noa:BKM31_32915
Subsystem: Cyanoamino acid metabolism

1. 2-Oxoglutarate dehydrogenase complex, EC 1.2.1.M9, 1.2.4.2, 1.8.1.4
   NAD + CoA + 2-Oxoglutarate ⇌ NADH + CO2 + Succinyl-CoA  (cytosol)
   Genes: stg:MGAS15252_0782
Subsystem: superpathway of cytosolic glycolysis (plants), pyruvate dehydrogenase and TCA cycle

1. 3-Hydroxypropionyl-CoA hydro-lyase, EC 4.2.1.116, 4.2.1.17
   3-Hydroxypropanoyl-CoA ⇌ Acrylyl-CoA + H2O  (cytosol)
   Genes: dex:HWD60_13890
Subsystem: beta-Alanine metabolism

1. Atech2, EC 4.2.1.119, 4.2.1.17, 4.2.1.55
   3-Hydroxybutanoyl-CoA ⇌ H2O + Crotonyl-CoA  (cytosol)
   Genes: dex:HWD60_13890
Subsystem: unsaturated, even numbered fatty acid beta-oxidation

1. Udp-N-Acetyl-D-Glucosamine:Undecaprenyl-Phosphate N-Acetyl-D-Glucosamine Phosphotransferase, EC 2.7.8.33
   UDP-N-acetylglucosamine + Undecaprenylphosphate ⇌ Undecaprenyl diphospho N-acetyl-glucosamine + UMP  (cytosol)
   Genes: sph:MGAS10270_Spy0240
Subsystem: enterobacterial common antigen biosynthesis

1. L-alanine transport via diffusion (extracellular to periplasm)
   L-Alanine [extracellular] → L-Alanine [cytosol]
Subsystem: C4 photosynthetic carbon assimilation cycle, NAD-ME type

1. RXN-9458.ce
   2 Fe2+ [extracellular] → 2 Fe2+ [cytosol]
Subsystem: iron reduction and absorption